One subsystem of Path2Models BMID000000141050, a genome-scale metabolic model of Clostridium kluyveri (strain NBRC 12016): 1 reaction and 1 gene.
The model assigns no subsystems; reactions are grouped by the KEGG pathway of their KEGG reaction, so a group may be only a fragment of its pathway. Arrows are two-way because the pipeline did not curate directions.

reaction | equation | compartment | EC | gene rule | PMID
phenylacetonitrile aminohydrolase | 2 H2O + phenylacetonitrile ⇌ NH4(+) + phenylacetate | intracellular | 3.5.5.1 | CKR_1770 | -

Subsystem: Styrene degradation